inosine 5'-phosphate degradation in an organism or community that the file does not name
Subsystem of Caccosoma_faecigallinarum_corn_gapFilled_adapted (ParkinsonLab/Chicken_microbiome), a genome-scale metabolic model of an organism or community that the file does not name. It holds 11 reactions and 2 genes.

1. Adenosine:phosphate alpha-D-ribosyltransferase, EC 2.4.2.1
   Phosphate + Adenosine ⇌ Adenine + Ribose 1-phosphate  (cytosol)
   Genes: k141_161_36099_36797

2. Deoxyadenosine:orthophosphate ribosyltransferase, EC 2.4.2.1
   Phosphate + Deoxyadenosine ⇌ Adenine + deoxyribose-1-phosphate  (cytosol)
   Genes: k141_161_36099_36797

3. Deoxyguanosine:orthophosphate ribosyltransferase, EC 2.4.2.2, 2.4.2.4
   Phosphate + Deoxyguanosine ⇌ Guanine + deoxyribose-1-phosphate  (cytosol)
   Genes: k141_161_36099_36797 or k141_215_21885_23042

4. guanosine:phosphate alpha-D-ribosyltransferase, EC 2.4.2.1
   Phosphate + Guanosine ⇌ Ribose 1-phosphate + Guanine  (cytosol)
   Genes: k141_161_36099_36797

5. inosine:phosphate alpha-D-ribosyltransferase, EC 2.4.2.1
   Phosphate + Inosine ⇌ Ribose 1-phosphate + HYXN  (cytosol)
   Genes: k141_161_36099_36797

6. Deoxyinosine:orthophosphate ribosyltransferase, EC 2.4.2.2, 2.4.2.4
   Phosphate + Deoxyinosine ⇌ deoxyribose-1-phosphate + HYXN  (cytosol)
   Genes: k141_161_36099_36797 or k141_215_21885_23042

7. deoxyuridine:orthophosphate 2-deoxy-D-ribosyltransferase, EC 2.4.2.2, 2.4.2.4
   Phosphate + Deoxyuridine ⇌ Uracil + deoxyribose-1-phosphate  (cytosol)
   Genes: k141_161_36099_36797 or k141_215_21885_23042

8. purine-nucleoside:phosphate ribosyltransferase, EC 2.4.2.1
   Phosphate + Nebularine ⇌ Ribose 1-phosphate + Purine  (cytosol)
   Genes: k141_161_36099_36797

9. N-Ribosylnicotinamide:orthophosphate ribosyltransferase, EC 2.4.2.1
   Phosphate + N-Ribosylnicotinamide → H+ + Ribose 1-phosphate + Nicotinamide  (cytosol)
   Genes: k141_161_36099_36797

10. Nicotinate D-ribonucleoside:orthophosphate ribosyltransferase, EC 2.4.2.1
   Phosphate + Nicotinate D-ribonucleoside → H+ + Ribose 1-phosphate + Niacin  (cytosol)
   Genes: k141_161_36099_36797

11. Xanthosine:orthophosphate ribosyltransferase, EC 2.4.2.1
   Phosphate + Xanthosine → Ribose 1-phosphate + XAN  (cytosol)
   Genes: k141_161_36099_36797